Cardiolipin Biosynthesis CL(a-13:0/a-15:0/i-19:0/i-22:0) (SMP0044215, PW045119)

Organism: Homo sapiens
Category: Disease

Description
Cardiolipin (CL) is an important component of the inner mitochondrial membrane where it constitutes about 20% of the total lipid composition. It is essential for the optimal function of numerous enzymes that are involved in mitochondrial energy metabolism. (Wikipedia) Cardiolipin biosynthesis occurs mainly in the mitochondria, but there also exists an alternative synthesis route for CDP-diacylglycerol that takes place in the endoplasmic reticulum. This second route may supplement this pathway. All membrane-localized enzymes are coloured dark green in the image. First, dihydroxyacetone phosphate (or glycerone phosphate) from glycolysis is used by the cytosolic enzyme glycerol-3-phosphate dehydrogenase [NAD(+)] to synthesize sn-glycerol 3-phosphate. Second, the mitochondrial outer membrane enzyme glycerol-3-phosphate acyltransferase esterifies an acyl-group to the sn-1 position of sn-glycerol 3-phosphate to form 1-acyl-sn-glycerol 3-phosphate (lysophosphatidic acid or LPA). Third, the enzyme 1-acyl-sn-glycerol-3-phosphate acyltransferase converts LPA into phosphatidic acid (PA or 1,2-diacyl-sn-glycerol 3-phosphate) by esterifying an acyl-group to the sn-2 position of the glycerol backbone. PA is then transferred to the inner mitochondrial membrane to continue cardiolipin synthesis. Fourth, magnesium-dependent phosphatidate cytidylyltransferase catalyzes the conversion of PA into CDP-diacylglycerol. Fifth, CDP-diacylglycerol--glycerol-3-phosphate 3-phosphatidyltransferase synthesizes phosphatidylglycerophosphate (PGP). Sixth, phosphatidylglycerophosphatase and protein-tyrosine phosphatase dephosphorylates PGP to form phosphatidylglycerol (PG). Last, cardiolipin synthase catalyzes the synthesis of cardiolipin by transferring a phosphatidyl group from a second CDP-diacylglycerol to PG. It requires a divalent metal cation cofactor. Newly synthesized cardiolipins undergo remodeling, a process carried out by the enzyme tafazzin. A mutated tafazzin gene disrupts this post-synthetic remodeling and causes Barth syndrome (BTHS), an X-linked human disease (PMID: 16973164). BTHS patients seem to lack acyl specificity and consequently, many potential cardiolipin species can exist (PMID: 16226238).

Proteins
Phosphatidate cytidylyltransferase 2 (CDS2, O95674); Cardiolipin synthase (CRLS1, Q9UJA2); CDP-diacylglycerol--glycerol-3-phosphate 3-phosphatidyltransferase, mitochondrial (PGS1, Q32NB8); Glycerol-3-phosphate acyltransferase 1, mitochondrial (GPAM, Q9HCL2); Glycerol-3-phosphate dehydrogenase [NAD(+)], cytoplasmic (GPD1, P21695); Phosphatidylglycerophosphatase and protein-tyrosine phosphatase 1 (PTPMT1, Q8WUK0); 1-acyl-sn-glycerol-3-phosphate acyltransferase epsilon (AGPAT5, Q9NUQ2)

Metabolites
Anteisopentadecanoyl-CoA; Anteisotridecanoyl-CoA; CDP-DG(a-13:0/a-15:0); CDP-DG(i-19:0/i-22:0); CL(a-13:0/a-15:0/i-19:0/i-22:0); Coenzyme A; Cytidine monophosphate; Cytidine triphosphate; Dihydroxyacetone phosphate; Glycerol 3-phosphate; Hydrogen Ion; LPA(a-13:0/0:0); NAD; NADH; PA(a-13:0/a-15:0); PG(a-13:0/a-15:0); PGP(a-13:0/a-15:0); Phosphate; Pyrophosphate; Water

Reactions and transport
1. NADH + Dihydroxyacetone phosphate + Hydrogen Ion => NAD + Glycerol 3-phosphate; enzyme: Glycerol-3-phosphate dehydrogenase [NAD(+)], cytoplasmic (GPD1)
2. Anteisotridecanoyl-CoA + Glycerol 3-phosphate => Coenzyme A + LPA(a-13:0/0:0); enzyme: Glycerol-3-phosphate acyltransferase 1, mitochondrial (GPAM)
3. Anteisopentadecanoyl-CoA + LPA(a-13:0/0:0) => Coenzyme A + PA(a-13:0/a-15:0); enzyme: 1-acyl-sn-glycerol-3-phosphate acyltransferase epsilon (AGPAT5)
4. Cytidine triphosphate + PA(a-13:0/a-15:0) => CDP-DG(a-13:0/a-15:0) + Pyrophosphate; enzyme: Phosphatidate cytidylyltransferase 2 (CDS2); EC 2.7.7.41
5. CDP-DG(a-13:0/a-15:0) + Glycerol 3-phosphate => Cytidine monophosphate + PGP(a-13:0/a-15:0); enzyme: CDP-diacylglycerol--glycerol-3-phosphate 3-phosphatidyltransferase, mitochondrial (PGS1); EC 2.7.8.5
6. Water + PGP(a-13:0/a-15:0) => PG(a-13:0/a-15:0) + Phosphate; enzyme: Phosphatidylglycerophosphatase and protein-tyrosine phosphatase 1 (PTPMT1)
7. PG(a-13:0/a-15:0) + CDP-DG(i-19:0/i-22:0) => Cytidine monophosphate + CL(a-13:0/a-15:0/i-19:0/i-22:0); enzyme: Cardiolipin synthase (CRLS1)

Linked pathways
Glycolysis via Dihydroxyacetone phosphate

References
PMID 16678169, PMID 21173190, PMID 22409430, PMID 18238778, PMID 16460752, PMID 24549054, PMID 7772607, PMID 14702039, PMID 17974005